One subsystem of 571933.10 (emmamglass/ProbioticsAndWomensHealth), a genome-scale metabolic model of Piscibacillus halophilus: 4 reactions and 8 genes.
The model file names no subsystems; reactions are grouped by the subsystem or pathway that their identifiers have in BiGG, VMH, KEGG or MetaCyc, so a group may be only a fragment of its pathway.
The model names genes by KEGG entries, such as apak:AP3564_14975. These are probably homologs, not this organism's own genes.

reaction | equation | compartment | EC | gene rule | PMID
D-Glucuronolactone:NAD+ oxidoreductase | Glucurone + 2 H2O + NAD ⇌ D-Glucarate + NADH + 3 H+ | cytosol | 1.2.1.3 | apak:AP3564_14975 or bha:BH0203 or vim:GWK91_06750 or sld:T261_0279 | -
L-ascorbate 6-phosphate lactonase | L-Ascorbate 6-phosphate + H2O ⇌ 3-keto-L-gulonate-6-phosphate | cytosol | 3.1.1.- | obj:EIO64_08655 or pbd:PBOR_25150 | -
L-Arabinose:NAD+ 1-oxidoreductase | alpha-L-Arabinose + NAD ⇌ L-Arabinono-1,4-lactone + NADH + H+ | cytosol | 1.1.1.46 | led:BBK82_32245 | -
L-Galactose:Nad+ 1-Oxidoreductase | L-Galactose + NAD ⇌ L-Galactono-1,4-lactone + NADH + H+ | cytosol | 1.1.1.122, 1.1.1.316 | hli:HLI_12635 | -

Subsystem: Ascorbate and aldarate metabolism